Pathway: Thiamine metabolism - Streptomyces sp. JH002
KEGG pathway strj00730
Organism: Streptomyces sp. JH002 (Prokaryotes > Bacteria > Actinomycetota > Streptomyces)
Projected from a reference pathway through KEGG orthologs, so not all of it need apply to this organism.
Class: Metabolism > Metabolism of cofactors and vitamins

[Thiamine biosynthesis, prokaryotes, AIR (+ DXP/glycine) => TMP/TPP (module M00895, partly present)]
1. Sulfur-carrier protein => Adenylyl-[sulfur-carrier protein]. Reaction R07459. No gene is listed for this step.
2. Adenylyl-[sulfur-carrier protein] => Thiocarboxy-[sulfur-carrier protein]. Reaction R07461. No gene is listed for this step.
3. New starting compound: Glycine => Iminoglycine. Glycine + Oxygen <=> Iminoglycine + Hydrogen peroxide (R07463, EC 1.4.3.19). Catalysed by glycine oxidase: thiO (H7827_23450).
4. 1-Deoxy-D-xylulose 5-phosphate + Iminoglycine + Thiocarboxy-[sulfur-carrier protein] => 2-[(2R,5Z)-2-Carboxy-4-methylthiazol-5(2H)-ylidene]ethyl phosphate. 1-Deoxy-D-xylulose 5-phosphate + Iminoglycine + Thiocarboxy-[sulfur-carrier protein] <=> 2-[(2R,5Z)-2-Carboxy-4-methylthiazol-5(2H)-ylidene]ethyl phosphate + Sulfur-carrier protein + 2 H2O (R10247, EC 2.8.1.10). Catalysed by thiazole synthase: H7827_23440.
5. 2-[(2R,5Z)-2-Carboxy-4-methylthiazol-5(2H)-ylidene]ethyl phosphate => 2-(2-Carboxy-4-methylthiazol-5-yl)ethyl phosphate. Reaction R09977. No gene is listed for this step.
6. New starting compound: Aminoimidazole ribotide => 4-Amino-2-methyl-5-(phosphooxymethyl)pyrimidine. Aminoimidazole ribotide + S-Adenosyl-L-methionine <=> 4-Amino-2-methyl-5-(phosphooxymethyl)pyrimidine + 5'-Deoxyadenosine + L-Methionine + Formate + CO (R03472, EC 4.1.99.17). Catalysed by phosphomethylpyrimidine synthase: thiC (H7827_15025).
7. 4-Amino-2-methyl-5-(phosphooxymethyl)pyrimidine => 4-Amino-5-hydroxymethyl-2-methylpyrimidine diphosphate. ATP + 4-Amino-2-methyl-5-(phosphooxymethyl)pyrimidine <=> ADP + 4-Amino-5-hydroxymethyl-2-methylpyrimidine diphosphate (R04509, EC 2.7.4.7). Catalysed by hydroxymethylpyrimidine/phosphomethylpyrimidine kinase: thiD (H7827_06095).
8. 4-Amino-5-hydroxymethyl-2-methylpyrimidine diphosphate + 2-(2-Carboxy-4-methylthiazol-5-yl)ethyl phosphate => Thiamin monophosphate. 4-Amino-5-hydroxymethyl-2-methylpyrimidine diphosphate + 2-(2-Carboxy-4-methylthiazol-5-yl)ethyl phosphate <=> Thiamin monophosphate + Diphosphate + CO2 (R10712, EC 2.5.1.3). Catalysed by thiamine-phosphate pyrophosphorylase: thiE (H7827_23465).
9. Thiamin monophosphate => Thiamin diphosphate. ATP + Thiamin monophosphate <=> ADP + Thiamin diphosphate (R00617, EC 2.7.4.16). Catalysed by thiamine-monophosphate kinase: H7827_06100.

[Thiamine salvage pathway, HMP/HET => TMP (module M00899, partly present)]
1. 5-(2-Hydroxyethyl)-4-methylthiazole => 4-Methyl-5-(2-phosphooxyethyl)thiazole. Reaction R04448. No gene is listed for this step.
2. New starting compound: 4-Amino-5-hydroxymethyl-2-methylpyrimidine => 4-Amino-2-methyl-5-(phosphooxymethyl)pyrimidine. ATP + 4-Amino-5-hydroxymethyl-2-methylpyrimidine <=> ADP + 4-Amino-2-methyl-5-(phosphooxymethyl)pyrimidine (R03471, EC 2.7.1.49). Catalysed by hydroxymethylpyrimidine/phosphomethylpyrimidine kinase: thiD.
3. 4-Amino-2-methyl-5-(phosphooxymethyl)pyrimidine => 4-Amino-5-hydroxymethyl-2-methylpyrimidine diphosphate. Reaction R04509 (thiD), as in step 7 of module M00895.
4. 4-Amino-5-hydroxymethyl-2-methylpyrimidine diphosphate + 4-Methyl-5-(2-phosphooxyethyl)thiazole => Thiamin monophosphate. 4-Amino-5-hydroxymethyl-2-methylpyrimidine diphosphate + 4-Methyl-5-(2-phosphooxyethyl)thiazole <=> Diphosphate + Thiamin monophosphate (R03223, EC 2.5.1.3). Catalysed by thiamine-phosphate pyrophosphorylase: thiE.

[Further reactions]
- Thiamin monophosphate => Thiamine. Thiamin monophosphate + H2O <=> Thiamine + Orthophosphate (R02135, EC 3.1.3.100). Catalysed by ribosome biogenesis GTPase / thiamine phosphate phosphatase: rsgA (H7827_03230), rsgA (H7827_08835).
- Thiamin diphosphate => Thiamin monophosphate. Thiamin diphosphate + H2O <=> Thiamin monophosphate + Orthophosphate (R00615, EC 3.6.1.-). Catalysed by ribosome biogenesis GTPase / thiamine phosphate phosphatase: rsgA.
- Thiamin diphosphate => Thiamin triphosphate. Thiamin diphosphate + ADP <=> Thiamin triphosphate + AMP (R11319, EC 2.7.4.3). Catalysed by adenylate kinase: H7827_18070.
- D-Glyceraldehyde 3-phosphate + Pyruvate => 1-Deoxy-D-xylulose 5-phosphate. Pyruvate + D-Glyceraldehyde 3-phosphate <=> 1-Deoxy-D-xylulose 5-phosphate + CO2 (R05636, EC 2.2.1.7). Catalysed by 1-deoxy-D-xylulose-5-phosphate synthase: dxs (H7827_04710), H7827_25585.
- [Enzyme]-cysteine + L-Cysteine => [Enzyme]-S-sulfanylcysteine. [Enzyme]-cysteine + L-Cysteine <=> [Enzyme]-S-sulfanylcysteine + L-Alanine (R07460, EC 2.8.1.7). Catalysed by cysteine desulfurase: H7827_06450, H7827_23240.
